filtered-Reactions.tbl (DriesClose/Validation-PaRMMoSaHN): phosphatidate metabolism, as a signaling molecule
Organism: an organism or community that the file does not name
14 reactions and 1 gene.

1. ATP:1,2-diacylglycerol 3-phosphotransferase, EC 2.7.1.107
   ATP + 1,2-Diacyl-sn-glycerol <=> ADP + 1,2-diacyl-sn-glycerol 3-phosphate  (cytosol)
   Genes: KDHFCO_02315

2. diacylglycerol kinase (n-C12:0), EC 2.7.1.107
   ATP + 1,2-Diacyl-sn-glycerol didodecanoyl => ADP + 1,2-didodecanoyl-sn-glycerol 3-phosphate  (cytosol)
   Genes: KDHFCO_02315

3. diacylglycerol kinase (n-C14:0), EC 2.7.1.107
   ATP + 1,2-Diacyl-sn-glycerol ditetradecanoyl => ADP + 1,2-ditetradecanoyl-sn-glycerol 3-phosphate  (cytosol)
   Genes: KDHFCO_02315

4. diacylglycerol kinase (n-C14:1), EC 2.7.1.107
   ATP + 1,2-Diacyl-sn-glycerol ditetradec-7-enoyl => ADP + 1,2-ditetradec-7-enoyl-sn-glycerol 3-phosphate  (cytosol)
   Genes: KDHFCO_02315

5. diacylglycerol kinase (n-C16:0), EC 2.7.1.107
   ATP + 1,2-Diacyl-sn-glycerol dihexadecanoyl => ADP + 1,2-dihexadecanoyl-sn-glycerol 3-phosphate  (cytosol)
   Genes: KDHFCO_02315

6. diacylglycerol kinase (n-C16:1), EC 2.7.1.107
   ATP + 1,2-Diacyl-sn-glycerol dihexadec-9-enoyl => ADP + 1,2-dihexadec-9-enoyl-sn-glycerol 3-phosphate  (cytosol)
   Genes: KDHFCO_02315

7. diacylglycerol kinase (n-C18:0), EC 2.7.1.107
   ATP + 1,2-Diacyl-sn-glycerol dioctadecanoyl => ADP + 1,2-dioctadecanoyl-sn-glycerol 3-phosphate  (cytosol)
   Genes: KDHFCO_02315

8. diacylglycerol kinase (n-C18:1), EC 2.7.1.107
   ATP + 1,2-Diacyl-sn-glycerol dioctadec-11-enoyl => ADP + 1,2-dioctadec-11-enoyl-sn-glycerol 3-phosphate  (cytosol)
   Genes: KDHFCO_02315

9. isoheptadecanoyl-Diacylglycerol kinase, EC 2.7.1.107
   ATP + 1,2-Diisoheptadecanoyl-sn-glycerol => ADP + 1,2-diisoheptadecanoyl-sn-glycerol 3-phosphate  (cytosol)
   Genes: KDHFCO_02315

10. anteisoheptadecanoyl-Diacylglycerol kinase, EC 2.7.1.107
   ATP + 1,2-Dianteisoheptadecanoyl-sn-glycerol => ADP + 1,2-dianteisoheptadecanoyl-sn-glycerol 3-phosphate  (cytosol)
   Genes: KDHFCO_02315

11. isotetradecanoyl-Diacylglycerol kinase, EC 2.7.1.107
   ATP + 1,2-Diisotetradecanoyl-sn-glycerol => ADP + 1,2-diisotetradecanoyl-sn-glycerol 3-phosphate  (cytosol)
   Genes: KDHFCO_02315

12. isopentadecanoyl-Diacylglycerol kinase, EC 2.7.1.107
   ATP + 1,2-Diisopentadecanoyl-sn-glycerol => ADP + 1,2-diisopentadecanoyl-sn-glycerol 3-phosphate  (cytosol)
   Genes: KDHFCO_02315

13. anteisopentadecanoyl-Diacylglycerol kinase, EC 2.7.1.107
   ATP + 1,2-Dianteisopentadecanoyl-sn-glycerol => ADP + 1,2-dianteisopentadecanoyl-sn-glycerol 3-phosphate  (cytosol)
   Genes: KDHFCO_02315

14. isohexadecanoyl-Diacylglycerol kinase, EC 2.7.1.107
   ATP + 1,2-Diisohexadecanoyl-sn-glycerol => ADP + 1,2-diisohexadecanoyl-sn-glycerol 3-phosphate  (cytosol)
   Genes: KDHFCO_02315